UMP biosynthesis I in an organism or community that the file does not name
Subsystem of MAGs_co_1157 (ParkinsonLab/ChickenGIT_modeling), a genome-scale metabolic model of an organism or community that the file does not name. It holds 3 reactions and 3 genes.

1. hydrogen-carbonate:L-glutamine amido-ligase (ADP-forming, carbamate-phosphorylating), EC 6.3.5.5, 2.7.2.9
   H2O + 2 ATP + L-Glutamine + H2CO3 => Phosphate + 2 H+ + 2 ADP + Carbamoylphosphate + L-Glutamate  (cytosol)
   Genes: MAGs_co_1157_fna2_63375_60217 and MAGs_co_1157_fna2_64429_63440

2. Carbamoyl-phosphate:L-aspartate carbamoyltransferase, EC 2.1.3.2
   Carbamoylphosphate + L-Aspartate <=> Phosphate + H+ + N-Carbamoyl-L-aspartate  (cytosol)
   Genes: MAGs_co_1157_fna10_14051_14950

3. rxn07456, EC 6.3.5.5, 2.7.2.9
   2 ATP + NH3 + H2CO3 => Phosphate + 2 H+ + 2 ADP + Carbamoylphosphate  (cytosol)
   Genes: MAGs_co_1157_fna2_63375_60217 and MAGs_co_1157_fna2_64429_63440